AGORA 1.03 Prevotella albensis DSM 11370: Fatty acid synthesis
Organism: Prevotella albensis DSM 11370
118 reactions and 18 genes.

- 10-methyl-undecanoyl-ACP + H+ + Malonyl-[acyl-carrier protein] => 12-methyl-3-oxo-tridecanoyl-ACP + acyl carrier protein + CO2 in the cytosol. 10-methyl-undecanoyl-ACPmalonyl-[acyl-carrier-protein] C-acyltransferase (decarboxylating), encoded by g.207235.CDS.1028 and (g.207235.CDS.588 or g.207235.CDS.148 or g.207235.CDS.885).
- 12-methyl-3-oxo-tridecanoyl-ACP + H+ + NADPH <=> 12-methyl-3-hydroxy-tridecanoyl-ACP + NADP+ in the cytosol. 12-methyl-3-oxo-tridecanoyl-ACPNADP+ oxidoreductase, encoded by g.207235.CDS.2228 or g.207235.CDS.268 or g.207235.CDS.2169 or g.207235.CDS.678 or g.207235.CDS.149 or g.207235.CDS.167.
- 12-methyl-3-hydroxy-tridecanoyl-ACP => 12-methyl-trans-tridec-2-enoyl-ACP + H2O in the cytosol. 12-methyl-3-hydroxy-tridecanoyl-ACP hydro-lyase, encoded by g.207235.CDS.17.
- acyl carrier protein + ATP + octadecanoate (n-C18:0) => AMP + Octadecanoyl-ACP (n-C18:0ACP) + Diphosphate in the cytosol. acyl-[acyl-carrier-protein] synthetase  (n-C18:0) (EC 6.2.1.20), no gene assigned.
- acyl carrier protein + ATP + laurate => AMP + Dodecanoyl-ACP (n-C12:0ACP) + Diphosphate in the cytosol. acyl-[acyl-carrier-protein] synthetase  (n-C12:0) (EC 6.2.1.), no gene assigned.
- Dodecanoyl-ACP (n-C12:0ACP) + H+ + Malonyl-[acyl-carrier protein] => 3-Oxotetradecanoyl-[acyl-carrier protein] + acyl carrier protein + CO2 in the cytosol. 3-oxoacyl-[acyl-carrier-protein] synthase (n-C14:0) (EC 2.3.1.86), encoded by (g.207235.CDS.1028 and (g.207235.CDS.588 or g.207235.CDS.885 or g.207235.CDS.148)) or g.207235.CDS.933 or g.207235.CDS.1374.
- 3-Oxotetradecanoyl-[acyl-carrier protein] + H+ + NADPH <=> (R)-3-Hydroxytetradecanoyl-[acyl-carrier protein] + NADP+ in the cytosol. 3-oxoacyl-[acyl-carrier-protein] reductase (n-C14:0) (EC 1.1.1.100, 2.3.1.-, 2.3.1.85), encoded by g.207235.CDS.678 or g.207235.CDS.167 or g.207235.CDS.149 or g.207235.CDS.268 or g.207235.CDS.2228 or g.207235.CDS.2169.
- (R)-3-Hydroxytetradecanoyl-[acyl-carrier protein] => H2O + trans-Tetradec-2-enoyl-[acyl-carrier protein] in the cytosol. 3-hydroxyacyl-[acyl-carrier-protein] dehydratase (n-C14:0) (EC 2.3.1.-, 2.3.1.85, 2.3.1.86), encoded by g.207235.CDS.17.
- H+ + NADH + trans-Tetradec-2-enoyl-[acyl-carrier protein] => Myristoyl-ACP (n-C14:0ACP) + NAD+ in the cytosol. enoyl-[acyl-carrier-protein] reductase (NADH) (n-C14:0) (EC 2.3.1.-), no gene assigned.
- H+ + Malonyl-[acyl-carrier protein] + Myristoyl-ACP (n-C14:0ACP) => 3-Oxohexadecanoyl-[acyl-carrier protein] + acyl carrier protein + CO2 in the cytosol. 3-oxoacyl-[acyl-carrier-protein] synthase (n-C16:0) (EC 2.3.1.86), encoded by ((g.207235.CDS.148 or g.207235.CDS.885 or g.207235.CDS.588) and g.207235.CDS.1028) or g.207235.CDS.933 or g.207235.CDS.1374.
- 3-Oxohexadecanoyl-[acyl-carrier protein] + H+ + NADPH <=> R-3-hydroxypalmitoyl-[acyl-carrier protein] + NADP+ in the cytosol. 3-oxoacyl-[acyl-carrier-protein] reductase (n-C16:0) (EC 1.1.1.100, 2.3.1.-, 2.3.1.85), encoded by g.207235.CDS.2169 or g.207235.CDS.268 or g.207235.CDS.2228 or g.207235.CDS.149 or g.207235.CDS.167 or g.207235.CDS.678.
- R-3-hydroxypalmitoyl-[acyl-carrier protein] => H2O + trans-Hexadec-2-enoyl-[acyl-carrier protein] in the cytosol. 3-hydroxyacyl-[acyl-carrier-protein] dehydratase (n-C16:0) (EC 2.3.1.-, 2.3.1.85, 2.3.1.86), encoded by g.207235.CDS.17.
- H+ + NADH + trans-Hexadec-2-enoyl-[acyl-carrier protein] => NAD+ + Palmitoyl-ACP (n-C16:0ACP) in the cytosol. enoyl-[acyl-carrier-protein] reductase (NADH) (n-C16:0) (EC 1.3.1.9), no gene assigned.
- H+ + Malonyl-[acyl-carrier protein] + Palmitoyl-ACP (n-C16:0ACP) => 3-Oxooctadecanoyl-[acyl-carrier protein] + acyl carrier protein + CO2 in the cytosol. 3-oxoacyl-[acyl-carrier-protein] synthase (n-C18:0) (EC 2.3.1.41), encoded by (g.207235.CDS.148 or g.207235.CDS.885 or g.207235.CDS.588) and g.207235.CDS.1028.
- 3-Oxooctadecanoyl-[acyl-carrier protein] + H+ + NADPH <=> (R)-3-Hydroxyoctadecanoyl-[acyl-carrier protein] + NADP+ in the cytosol. 3-oxoacyl-[acyl-carrier-protein] reductase (n-C18:0) (EC 1.1.1.100), encoded by g.207235.CDS.2169 or g.207235.CDS.2228 or g.207235.CDS.268 or g.207235.CDS.167 or g.207235.CDS.149 or g.207235.CDS.678.
- (R)-3-Hydroxyoctadecanoyl-[acyl-carrier protein] => H2O + trans-octadec-2-enoyl-[acyl-carrier protein] in the cytosol. 3-hydroxyacyl-[acyl-carrier-protein] dehydratase (n-C18:0) (EC 2.3.1.-, 4.2.1.-, 4.2.1.61), encoded by g.207235.CDS.17.
- H+ + NADH + trans-octadec-2-enoyl-[acyl-carrier protein] => NAD+ + Octadecanoyl-ACP (n-C18:0ACP) in the cytosol. enoyl-[acyl-carrier-protein] reductase (NADH) (n-C18:0) (EC 1.3.1.9), no gene assigned.
- 2 H+ + Malonyl-[acyl-carrier protein] + Myristoyl-ACP (n-C14:0ACP) + NADPH => R-3-hydroxypalmitoyl-[acyl-carrier protein] + acyl carrier protein + CO2 + NADP+ in the cytosol. 3-hydroxy-palmetoyl-ACP synthesis, no gene assigned.
- Dodecanoyl-ACP (n-C12:0ACP) + 2 H+ + Malonyl-[acyl-carrier protein] + NADPH => (R)-3-Hydroxytetradecanoyl-[acyl-carrier protein] + acyl carrier protein + CO2 + NADP+ in the cytosol. 3-hydroxy-myristoyl-ACP synthesis, no gene assigned.
- 12-methyl-tridecanoyl-ACP + H+ + Malonyl-[acyl-carrier protein] => 14-methyl-3-oxo-pentadecanoyl-ACP + acyl carrier protein + CO2 in the cytosol. 12-methyl-tridecanoyl-ACPmalonyl-[acyl-carrier-protein] C-acyltransferase (decarboxylating), encoded by g.207235.CDS.1028 and (g.207235.CDS.588 or g.207235.CDS.148 or g.207235.CDS.885).
- 14-methyl-3-oxo-pentadecanoyl-ACP + H+ + NADPH <=> 14-methyl-3-hydroxy-pentadecanoyl-ACP + NADP+ in the cytosol. 14-methyl-3-oxo-pentadecanoyl-ACPNADP+ oxidoreductase, encoded by g.207235.CDS.2169 or g.207235.CDS.268 or g.207235.CDS.2228 or g.207235.CDS.149 or g.207235.CDS.167 or g.207235.CDS.678.
- 14-methyl-3-hydroxy-pentadecanoyl-ACP => 14-methyl-trans-pentadec-2-enoyl-ACP + H2O in the cytosol. 14-methyl-3-hydroxy-pentadecanoyl-ACP hydro-lyase, encoded by g.207235.CDS.17.
- 2-methylpropionyl-ACP,isobutyryl-ACP + H+ + Malonyl-[acyl-carrier protein] => 4-methyl-3-oxo-pentanoyl-ACP + acyl carrier protein + CO2 in the cytosol. 2-methylpropionyl-ACPmalonyl-[acyl-carrier-protein] C-acyltransferase (decarboxylating), encoded by (g.207235.CDS.588 or g.207235.CDS.148 or g.207235.CDS.885) and g.207235.CDS.1028.
- 4-methyl-3-oxo-pentanoyl-ACP + H+ + NADPH <=> 4-methyl-3-hydroxy-pentanoyl-ACP + NADP+ in the cytosol. 4-methyl-3-oxo-pentanoyl-ACPNADP+ oxidoreductase, encoded by g.207235.CDS.678 or g.207235.CDS.167 or g.207235.CDS.149 or g.207235.CDS.268 or g.207235.CDS.2228 or g.207235.CDS.2169.
- 4-methyl-3-hydroxy-pentanoyl-ACP => 4-methyl-trans-pent-2-enoyl-ACP + H2O in the cytosol. 4-methyl-3-hydroxy-pentanoyl-ACP hydro-lyase, encoded by g.207235.CDS.17.
- 3-methylbutanoyl-ACP,isovaleryl-ACP + H+ + Malonyl-[acyl-carrier protein] => 5-methyl-3-oxo-hexanoyl-ACP + acyl carrier protein + CO2 in the cytosol. 3-methylbutanoyl-ACPmalonyl-[acyl-carrier-protein] C-acyltransferase (decarboxylating), encoded by (g.207235.CDS.885 or g.207235.CDS.148 or g.207235.CDS.588) and g.207235.CDS.1028.
- 5-methyl-3-oxo-hexanoyl-ACP + H+ + NADPH <=> 5-methyl-3-hydroxy-hexanoyl-ACP + NADP+ in the cytosol. 5-methyl-3-oxo-hexanoyl-ACPNADP+ oxidoreductase, encoded by g.207235.CDS.2169 or g.207235.CDS.268 or g.207235.CDS.2228 or g.207235.CDS.167 or g.207235.CDS.149 or g.207235.CDS.678.
- 5-methyl-3-hydroxy-hexanoyl-ACP => 5-methyl-trans-hex-2-enoyl-ACP + H2O in the cytosol. 5-methyl-3-hydroxy-hexanoyl-ACP hydro-lyase, encoded by g.207235.CDS.17.
- 5-methyl-trans-hex-2-enoyl-ACP + H+ + NADH => 5-methyl-hexanoyl-ACP + NAD+ in the cytosol. 5-methyl-trans-hex-2-enoyl-ACPNAD+ oxidoreductase (A-specific), encoded by unknown gene.
- 5-methyl-hexanoyl-ACP + H+ + Malonyl-[acyl-carrier protein] => 7-methyl-3-oxo-octanoyl-ACP + acyl carrier protein + CO2 in the cytosol. 5-methyl-hexanoyl-ACPmalonyl-[acyl-carrier-protein] C-acyltransferase (decarboxylating), encoded by (g.207235.CDS.588 or g.207235.CDS.148 or g.207235.CDS.885) and g.207235.CDS.1028.
- 7-methyl-3-oxo-octanoyl-ACP + H+ + NADPH <=> 7-methyl-3-hydroxy-octanoyl-ACP + NADP+ in the cytosol. 7-methyl-3-oxo-octanoyl-ACPNADP+ oxidoreductase, encoded by g.207235.CDS.2169 or g.207235.CDS.2228 or g.207235.CDS.268 or g.207235.CDS.167 or g.207235.CDS.149 or g.207235.CDS.678.
- 7-methyl-3-hydroxy-octanoyl-ACP => 7-methyl-trans-oct-2-enoyl-ACP + H2O in the cytosol. 7-methyl-3-hydroxy-octanoyl-ACP hydro-lyase, encoded by g.207235.CDS.17.
- 7-methyl-trans-oct-2-enoyl-ACP + H+ + NADH => 7-methyl-octanoyl-ACP + NAD+ in the cytosol. 7-methyl-trans-oct-2-enoyl-ACPNAD+ oxidoreductase (A-specific), encoded by unknown gene.
- 7-methyl-octanoyl-ACP + H+ + Malonyl-[acyl-carrier protein] => 9-methyl-3-oxo-decanoyl-ACP + acyl carrier protein + CO2 in the cytosol. 7-methyl-octanoyl-ACPmalonyl-[acyl-carrier-protein] C-acyltransferase (decarboxylating), encoded by g.207235.CDS.1028 and (g.207235.CDS.588 or g.207235.CDS.885 or g.207235.CDS.148).
- 9-methyl-3-oxo-decanoyl-ACP + H+ + NADPH <=> 9-methyl-3-hydroxy-decanoyl-ACP + NADP+ in the cytosol. 9-methyl-3-oxo-decanoyl-ACPNADP+ oxidoreductase, encoded by g.207235.CDS.678 or g.207235.CDS.149 or g.207235.CDS.167 or g.207235.CDS.268 or g.207235.CDS.2228 or g.207235.CDS.2169.
- 9-methyl-3-hydroxy-decanoyl-ACP => 9-methyl-trans-dec-2-enoyl-ACP + H2O in the cytosol. 9-methyl-3-hydroxy-decanoyl-ACP hydro-lyase, encoded by g.207235.CDS.17.
- 9-methyl-trans-dec-2-enoyl-ACP + H+ + NADH => 9-methyl-decanoyl-ACP + NAD+ in the cytosol. 9-methyl-trans-dec-2-enoyl-ACPNAD+ oxidoreductase (A-specific), encoded by unknown gene.
- 9-methyl-decanoyl-ACP + H+ + Malonyl-[acyl-carrier protein] => 11-methyl-3-oxo-dodecanoyl-ACP + acyl carrier protein + CO2 in the cytosol. 9-methyl-decanoyl-ACPmalonyl-[acyl-carrier-protein] C-acyltransferase (decarboxylating), encoded by g.207235.CDS.1028 and (g.207235.CDS.588 or g.207235.CDS.148 or g.207235.CDS.885).
- 11-methyl-3-oxo-dodecanoyl-ACP + H+ + NADPH <=> 11-methyl-3-hydroxy-dodecanoyl-ACP + NADP+ in the cytosol. 11-methyl-3-oxo-dodecanoyl-ACPNADP+ oxidoreductase, encoded by g.207235.CDS.167 or g.207235.CDS.149 or g.207235.CDS.678 or g.207235.CDS.2169 or g.207235.CDS.268 or g.207235.CDS.2228.
- 11-methyl-3-hydroxy-dodecanoyl-ACP => 11-methyl-trans-dodec-2-enoyl-ACP + H2O in the cytosol. 11-methyl-3-hydroxy-dodecanoyl-ACP hydro-lyase, encoded by g.207235.CDS.17.
- 11-methyl-trans-dodec-2-enoyl-ACP + H+ + NADH => 11-methyl-dodecanoyl-ACP + NAD+ in the cytosol. 11-methyl-trans-dodec-2-enoyl-ACPNAD+ oxidoreductase (A-specific), encoded by unknown gene.
- 11-methyl-dodecanoyl-ACP + H+ + Malonyl-[acyl-carrier protein] => 13-methyl-3-oxo-tetra-decanoyl-ACP + acyl carrier protein + CO2 in the cytosol. 11-methyl-dodecanoyl-ACPmalonyl-[acyl-carrier-protein] C-acyltransferase (decarboxylating), encoded by (g.207235.CDS.588 or g.207235.CDS.148 or g.207235.CDS.885) and g.207235.CDS.1028.
- 13-methyl-3-oxo-tetra-decanoyl-ACP + H+ + NADPH <=> 13-methyl-3-hydroxy-tetra-decanoyl-ACP + NADP+ in the cytosol. 13-methyl-3-oxo-tetra-decanoyl-ACPNADP+ oxidoreductase, encoded by g.207235.CDS.678 or g.207235.CDS.149 or g.207235.CDS.167 or g.207235.CDS.268 or g.207235.CDS.2228 or g.207235.CDS.2169.
- 13-methyl-3-hydroxy-tetra-decanoyl-ACP => 13-methyl-trans-tetra-dec-2-enoyl-ACP + H2O in the cytosol. 13-methyl-3-hydroxy-tetra-decanoyl-ACP hydro-lyase, encoded by g.207235.CDS.17.
- 13-methyl-trans-tetra-dec-2-enoyl-ACP + H+ + NADH => 13-methyl-tetra-decanoyl-ACP + NAD+ in the cytosol. 13-methyl-trans-tetra-dec-2-enoyl-ACPNAD+ oxidoreductase (A-specific), encoded by unknown gene.
- 13-methyl-tetra-decanoyl-ACP + H+ + Malonyl-[acyl-carrier protein] => 15-methyl-3-oxo-hexa-decanoyl-ACP + acyl carrier protein + CO2 in the cytosol. 13-methyl-tetra-decanoyl-ACPmalonyl-[acyl-carrier-protein] C-acyltransferase (decarboxylating), encoded by (g.207235.CDS.588 or g.207235.CDS.148 or g.207235.CDS.885) and g.207235.CDS.1028.
- 15-methyl-3-oxo-hexa-decanoyl-ACP + H+ + NADPH <=> 15-methyl-3-hydroxy-hexa-decanoyl-ACP + NADP+ in the cytosol. 15-methyl-3-oxo-hexa-decanoyl-ACPNADP+ oxidoreductase, encoded by g.207235.CDS.2169 or g.207235.CDS.268 or g.207235.CDS.2228 or g.207235.CDS.167 or g.207235.CDS.149 or g.207235.CDS.678.
- 15-methyl-3-hydroxy-hexa-decanoyl-ACP => 15-methyl-trans-hexa-dec-2-enoyl-ACP + H2O in the cytosol. 15-methyl-3-hydroxy-hexa-decanoyl-ACP hydro-lyase, encoded by g.207235.CDS.17.
- 15-methyl-trans-hexa-dec-2-enoyl-ACP + H+ + NADH => 15-methyl-hexa-decanoyl-ACP + NAD+ in the cytosol. 15-methyl-trans-hexa-dec-2-enoyl-ACPNAD+ oxidoreductase (A-specific), encoded by unknown gene.
- 2-methylbutanoyl-ACP,2-methylbutyryl-ACP + H+ + Malonyl-[acyl-carrier protein] => 4-methyl-3-oxo-hexanoyl-ACP + acyl carrier protein + CO2 in the cytosol. 4-methyl-3-oxo-hexanoyl-ACPmalonyl-[acyl-carrier-protein] C-acyltransferase (decarboxylating), encoded by g.207235.CDS.1028 and (g.207235.CDS.148 or g.207235.CDS.885 or g.207235.CDS.588).
- 4-methyl-3-oxo-hexanoyl-ACP + H+ + NADPH <=> 4-methyl-3-hydroxy-hexanoyl-ACP + NADP+ in the cytosol. 4-methyl-3-oxo-hexanoyl-ACPNADP+ oxidoreductase, encoded by g.207235.CDS.149 or g.207235.CDS.167 or g.207235.CDS.678 or g.207235.CDS.2169 or g.207235.CDS.268 or g.207235.CDS.2228.
- 4-methyl-3-hydroxy-hexanoyl-ACP => 4-methyl-trans-hex-2-enoyl-ACP + H2O in the cytosol. 4-methyl-3-hydroxy-hexanoyl-ACP hydro-lyase, encoded by g.207235.CDS.17.
- 4-methyl-trans-hex-2-enoyl-ACP + H+ + NADH => 4-methyl-hexanoyl-ACP + NAD+ in the cytosol. 4-methyl-trans-hex-2-enoyl-ACPNAD+ oxidoreductase (A-specific), encoded by unknown gene.
- 4-methyl-hexanoyl-ACP + H+ + Malonyl-[acyl-carrier protein] => 6-methyl-3-oxo-octanoyl-ACP + acyl carrier protein + CO2 in the cytosol. 4-methyl-hexanoyl-ACPmalonyl-[acyl-carrier-protein] C-acyltransferase (decarboxylating), encoded by (g.207235.CDS.588 or g.207235.CDS.885 or g.207235.CDS.148) and g.207235.CDS.1028.
- 6-methyl-3-oxo-octanoyl-ACP + H+ + NADPH <=> 6-methyl-3-hydroxy-octanoyl-ACP + NADP+ in the cytosol. 6-methyl-3-oxo-octanoyl-ACPNADP+ oxidoreductase, encoded by g.207235.CDS.678 or g.207235.CDS.149 or g.207235.CDS.167 or g.207235.CDS.2228 or g.207235.CDS.268 or g.207235.CDS.2169.
- 6-methyl-3-hydroxy-octanoyl-ACP => 6-methyl-trans-oct-2-enoyl-ACP + H2O in the cytosol. 6-methyl-3-hydroxy-octanoyl-ACP hydro-lyase, encoded by g.207235.CDS.17.
- 6-methyl-trans-oct-2-enoyl-ACP + H+ + NADH => 6-methyl-octanoyl-ACP + NAD+ in the cytosol. 6-methyl-trans-oct-2-enoyl-ACPNAD+ oxidoreductase (A-specific), encoded by unknown gene.
- 6-methyl-octanoyl-ACP + H+ + Malonyl-[acyl-carrier protein] => 8-methyl-3-oxo-decanoyl-ACP + acyl carrier protein + CO2 in the cytosol. 6-methyl-octanoyl-ACPmalonyl-[acyl-carrier-protein] C-acyltransferase (decarboxylating), encoded by (g.207235.CDS.885 or g.207235.CDS.148 or g.207235.CDS.588) and g.207235.CDS.1028.
- 8-methyl-3-oxo-decanoyl-ACP + H+ + NADPH <=> 8-methyl-3-hydroxy-decanoyl-ACP + NADP+ in the cytosol. 8-methyl-3-oxo-decanoyl-ACPNADP+ oxidoreductase, encoded by g.207235.CDS.149 or g.207235.CDS.167 or g.207235.CDS.678 or g.207235.CDS.2169 or g.207235.CDS.268 or g.207235.CDS.2228.
- 8-methyl-3-hydroxy-decanoyl-ACP => 8-methyl-trans-dec-2-enoyl-ACP + H2O in the cytosol. 8-methyl-3-hydroxy-decanoyl-ACP hydro-lyase, encoded by g.207235.CDS.17.
- 8-methyl-trans-dec-2-enoyl-ACP + H+ + NADH => 8-methyl-decanoyl-ACP + NAD+ in the cytosol. 8-methyl-trans-dec-2-enoyl-ACPNAD+ oxidoreductase (A-specific), encoded by unknown gene.
- 8-methyl-decanoyl-ACP + H+ + Malonyl-[acyl-carrier protein] => 10-methyl-3-oxo-dodecanoyl-ACP + acyl carrier protein + CO2 in the cytosol. 8-methyl-decanoyl-ACPmalonyl-[acyl-carrier-protein] C-acyltransferase (decarboxylating), encoded by g.207235.CDS.1028 and (g.207235.CDS.588 or g.207235.CDS.148 or g.207235.CDS.885).
- 10-methyl-3-oxo-dodecanoyl-ACP + H+ + NADPH <=> 10-methyl-3-hydroxy-dodecanoyl-ACP + NADP+ in the cytosol. 10-methyl-3-oxo-dodecanoyl-ACPNADP+ oxidoreductase, encoded by g.207235.CDS.2228 or g.207235.CDS.268 or g.207235.CDS.2169 or g.207235.CDS.678 or g.207235.CDS.167 or g.207235.CDS.149.
- 10-methyl-3-hydroxy-dodecanoyl-ACP => 10-methyl-trans-dodec-2-enoyl-ACP + H2O in the cytosol. 10-methyl-3-hydroxy-dodecanoyl-ACP hydro-lyase, encoded by g.207235.CDS.17.
- 10-methyl-trans-dodec-2-enoyl-ACP + H+ + NADH => 10-methyl-dodecanoyl-ACP + NAD+ in the cytosol. 10-methyl-trans-dodec-2-enoyl-ACPNAD+ oxidoreductase (A-specific), encoded by unknown gene.
- 10-methyl-dodecanoyl-ACP + H+ + Malonyl-[acyl-carrier protein] => 12-methyl-3-oxo-tetra-decanoyl-ACP + acyl carrier protein + CO2 in the cytosol. 10-methyl-dodecanoyl-ACPmalonyl-[acyl-carrier-protein] C-acyltransferase (decarboxylating), encoded by g.207235.CDS.1028 and (g.207235.CDS.885 or g.207235.CDS.148 or g.207235.CDS.588).
- 12-methyl-3-oxo-tetra-decanoyl-ACP + H+ + NADPH <=> 12-methyl-3-hydroxy-tetra-decanoyl-ACP + NADP+ in the cytosol. 12-methyl-3-oxo-tetra-decanoyl-ACPNADP+ oxidoreductase, encoded by g.207235.CDS.2169 or g.207235.CDS.2228 or g.207235.CDS.268 or g.207235.CDS.167 or g.207235.CDS.149 or g.207235.CDS.678.
- 12-methyl-3-hydroxy-tetra-decanoyl-ACP => 12-methyl-trans-tetra-dec-2-enoyl-ACP + H2O in the cytosol. 12-methyl-3-hydroxy-tetra-decanoyl-ACP hydro-lyase, encoded by g.207235.CDS.17.
- 12-methyl-trans-tetra-dec-2-enoyl-ACP + H+ + NADH => 12-methyl-tetra-decanoyl-ACP + NAD+ in the cytosol. 12-methyl-trans-tetra-dec-2-enoyl-ACPNAD+ oxidoreductase (A-specific), encoded by unknown gene.
- 12-methyl-tetra-decanoyl-ACP + H+ + Malonyl-[acyl-carrier protein] => 14-methyl-3-oxo-hexa-decanoyl-ACP + acyl carrier protein + CO2 in the cytosol. 12-methyl-tetra-decanoyl-ACPmalonyl-[acyl-carrier-protein] C-acyltransferase (decarboxylating), encoded by (g.207235.CDS.588 or g.207235.CDS.885 or g.207235.CDS.148) and g.207235.CDS.1028.
- 14-methyl-3-oxo-hexa-decanoyl-ACP + H+ + NADPH <=> 14-methyl-3-hydroxy-hexa-decanoyl-ACP + NADP+ in the cytosol. 14-methyl-3-oxo-hexa-decanoyl-ACPNADP+ oxidoreductase, encoded by g.207235.CDS.268 or g.207235.CDS.2228 or g.207235.CDS.2169 or g.207235.CDS.678 or g.207235.CDS.149 or g.207235.CDS.167.
- 14-methyl-3-hydroxy-hexa-decanoyl-ACP => 14-methyl-trans-hexa-dec-2-enoyl-ACP + H2O in the cytosol. 14-methyl-3-hydroxy-hexa-decanoyl-ACP hydro-lyase, encoded by g.207235.CDS.17.
- 14-methyl-trans-hexa-dec-2-enoyl-ACP + H+ + NADH => 14-methyl-hexa-decanoyl-ACP + NAD+ in the cytosol. 14-methyl-trans-hexa-dec-2-enoyl-ACPNAD+ oxidoreductase (A-specific), encoded by unknown gene.
- 4-methyl-pentanoyl-ACP + H+ + Malonyl-[acyl-carrier protein] => 6-methyl-3-oxo-heptanoyl-ACP + acyl carrier protein + CO2 in the cytosol. 4-methyl-pentanoyl-ACPmalonyl-[acyl-carrier-protein] C-acyltransferase (decarboxylating), encoded by (g.207235.CDS.148 or g.207235.CDS.885 or g.207235.CDS.588) and g.207235.CDS.1028.
- 6-methyl-3-oxo-heptanoyl-ACP + H+ + NADPH <=> 6-methyl-3-hydroxy-heptanoyl-ACP + NADP+ in the cytosol. 6-methyl-3-oxo-heptanoyl-ACPNADP+ oxidoreductase, encoded by g.207235.CDS.2169 or g.207235.CDS.268 or g.207235.CDS.2228 or g.207235.CDS.149 or g.207235.CDS.167 or g.207235.CDS.678.
- 6-methyl-3-hydroxy-heptanoyl-ACP => 6-methyl-trans-hept-2-enoyl-ACP + H2O in the cytosol. 6-methyl-3-hydroxy-heptanoyl-ACP hydro-lyase, encoded by g.207235.CDS.17.
- 6-methyl-heptanoyl-ACP + H+ + Malonyl-[acyl-carrier protein] => 8-methyl-3-oxo-nonanoyl-ACP + acyl carrier protein + CO2 in the cytosol. 6-methyl-heptanoyl-ACPmalonyl-[acyl-carrier-protein] C-acyltransferase (decarboxylating), encoded by g.207235.CDS.1028 and (g.207235.CDS.148 or g.207235.CDS.885 or g.207235.CDS.588).
- 8-methyl-3-oxo-nonanoyl-ACP + H+ + NADPH <=> 8-methyl-3-hydroxy-nonanoyl-ACP + NADP+ in the cytosol. 8-methyl-3-oxo-nonanoyl-ACPNADP+ oxidoreductase, encoded by g.207235.CDS.167 or g.207235.CDS.149 or g.207235.CDS.678 or g.207235.CDS.2169 or g.207235.CDS.268 or g.207235.CDS.2228.
- 8-methyl-3-hydroxy-nonanoyl-ACP => 8-methyl-trans-non-2-enoyl-ACP + H2O in the cytosol. 8-methyl-3-hydroxy-nonanoyl-ACP hydro-lyase, encoded by g.207235.CDS.17.
- 8-methyl-nonanoyl-ACP + H+ + Malonyl-[acyl-carrier protein] => 10-methyl-3-oxo-undecanoyl-ACP + acyl carrier protein + CO2 in the cytosol. 8-methyl-nonanoyl-ACPmalonyl-[acyl-carrier-protein] C-acyltransferase (decarboxylating), encoded by g.207235.CDS.1028 and (g.207235.CDS.148 or g.207235.CDS.885 or g.207235.CDS.588).
- 10-methyl-3-oxo-undecanoyl-ACP + H+ + NADPH <=> 10-methyl-3-hydroxy-undecanoyl-ACP + NADP+ in the cytosol. 10-methyl-3-oxo-undecanoyl-ACPNADP+ oxidoreductase, encoded by g.207235.CDS.268 or g.207235.CDS.2228 or g.207235.CDS.2169 or g.207235.CDS.678 or g.207235.CDS.167 or g.207235.CDS.149.
- 10-methyl-3-hydroxy-undecanoyl-ACP => 10-methyl-trans-undec-2-enoyl-ACP + H2O in the cytosol. 10-methyl-3-hydroxy-undecanoyl-ACP hydro-lyase, encoded by g.207235.CDS.17.
- H+ + NADH + trans-3-cis-5-dodecenoyl-[acyl-carrier protein] => cis-dodec-5-enoyl-[acyl-carrier protein] (n-C12:1) + NAD+ in the cytosol. enoyl-[acyl-carrier-protein] reductase (NADH) (n-C12:1) (EC 1.3.1.9), no gene assigned.
- H+ + NADH + trans-3-cis-7-myristoleoyl-[acyl-carrier protein] => NAD+ + cis-tetradec-7-enoyl-[acyl-carrier protein] (n-C14:1) in the cytosol. enoyl-[acyl-carrier-protein] reductase (NADH) (n-C14:1) (EC 1.3.1.9), no gene assigned.
- H+ + NADH + trans-3-cis-9-palmitoleoyl-[acyl-carrier protein] => cis-hexadec-9-enoyl-[acyl-carrier protein] (n-C16:1) + NAD+ in the cytosol. enoyl-[acyl-carrier-protein] reductase (NADH) (n-C16:1) (EC 1.3.1.9), no gene assigned.
- H+ + NADH + trans-3-cis-11-vacceoyl-[acyl-carrier protein] => NAD+ + cis-octadec-11-enoyl-[acyl-carrier protein] (n-C18:1) in the cytosol. enoyl-[acyl-carrier-protein] reductase (NADH) (n-C18:1) (EC 1.3.1.9), no gene assigned.
- ATP + CoA + tetradecanoate (n-C14:0) <=> AMP + Diphosphate + Tetradecanoyl-CoA (n-C14:0CoA) in the cytosol. fatty-acid--CoA ligase (tetradecanoate), encoded by g.207235.CDS.1496 or g.207235.CDS.1479 or g.207235.CDS.1675 or g.207235.CDS.247.
- ATP + CoA + Hexadecanoate (n-C16:0) => AMP + Palmitoyl-CoA (n-C16:0CoA) + Diphosphate in the cytosol. C160 Fatty Acid Activation, encoded by g.207235.CDS.247 or g.207235.CDS.1479 or g.207235.CDS.1675 or g.207235.CDS.1496.
- ATP + CoA + Hexadecenoate (n-C16:1) <=> AMP + Hexadecenoyl-CoA (n-C16:1CoA) + Diphosphate in the cytosol. Fatty-Acid- Coenzyme A Ligase (Hexadecenoate), encoded by g.207235.CDS.1479 or g.207235.CDS.1675 or g.207235.CDS.247 or g.207235.CDS.1496.
- ATP + CoA + octadecanoate (n-C18:0) => AMP + Diphosphate + Stearoyl-CoA (n-C18:0CoA) in the cytosol. C180 Fatty Acid Activation, encoded by g.207235.CDS.1496 or g.207235.CDS.1675 or g.207235.CDS.1479 or g.207235.CDS.247.
- ATP + CoA + octadecenoate (n-C18:1) => AMP + Octadecenoyl-CoA (n-C18:1CoA) + Diphosphate in the cytosol. C181 Fatty Acid Activation, encoded by g.207235.CDS.1479 or g.207235.CDS.1675 or g.207235.CDS.247 or g.207235.CDS.1496.
- ATP + CoA + Fatty acid (Anteiso-C15:0) <=> fa4coa,Anteiso-C15:0 CoA Anteisopentadecanoyl-CoA + AMP + Diphosphate in the cytosol. fatty-acid--CoA ligase (ANTEISO15), encoded by g.207235.CDS.1675 or g.207235.CDS.1479 or g.207235.CDS.247 or g.207235.CDS.1496.
- ATP + CoA + Fatty acid (Anteiso-C17:0) <=> fa12coa,Anteiso-C17:0 CoA Anteisoheptadecanoyl-CoA + AMP + Diphosphate in the cytosol. fatty-acid--CoA ligase (ANTEISO17), encoded by g.207235.CDS.247 or g.207235.CDS.1479 or g.207235.CDS.1675 or g.207235.CDS.1496.
- ATP + CoA + Fatty acid (Iso-C14:0) <=> AMP + fa1coa,Iso-C14:0 CoA Isotetradecanoyl-CoA + Diphosphate in the cytosol. fatty-acid--CoA ligase (ISO14), encoded by g.207235.CDS.1496 or g.207235.CDS.1675 or g.207235.CDS.1479 or g.207235.CDS.247.
- ATP + CoA + Fatty acid (Iso-C15:0) <=> AMP + fa3coa,Iso-C15:0 CoA Isopentadecanoyl-CoA + Diphosphate in the cytosol. fatty-acid--CoA ligase (ISO15), encoded by g.207235.CDS.1496 or g.207235.CDS.247 or g.207235.CDS.1675 or g.207235.CDS.1479.
- ATP + CoA + Fatty acid (iso-C16:0) <=> AMP + fa6coa,Iso-C16:0 CoA Isohexadecanoyl-CoA + Diphosphate in the cytosol. fatty-acid--CoA ligase (ISO16), encoded by g.207235.CDS.1496 or g.207235.CDS.1479 or g.207235.CDS.1675 or g.207235.CDS.247.
- ATP + CoA + Fatty acid (Iso-C17:0) <=> AMP + fa11coa, Iso-C17:0 CoA Isoheptadecanoyl-CoA + Diphosphate in the cytosol. fatty-acid--CoA ligase (ISO17), encoded by g.207235.CDS.1675 or g.207235.CDS.1479 or g.207235.CDS.247 or g.207235.CDS.1496.
- Acetyl-ACP + H+ + Malonyl-[acyl-carrier protein] => acyl carrier protein + Acetoacetyl-ACP + CO2 in the cytosol. beta-ketoacyl-ACP synthase (EC 2.3.1.-, 2.3.1.179, 2.3.1.180), encoded by (g.207235.CDS.1028 and (g.207235.CDS.148 or g.207235.CDS.885 or g.207235.CDS.588)) or g.207235.CDS.933 or g.207235.CDS.1374.
- Acetoacetyl-ACP + H+ + NADPH <=> (3R)-3-Hydroxyacyl-[acyl-carrier protein] + NADP+ in the cytosol. 3-oxoacyl-[acyl-carrier-protein] reductase (n-C4:0) (EC 1.1.1.100), encoded by g.207235.CDS.678 or g.207235.CDS.167 or g.207235.CDS.149 or g.207235.CDS.2228 or g.207235.CDS.268 or g.207235.CDS.2169.
- (3R)-3-Hydroxyacyl-[acyl-carrier protein] => But-2-enoyl-[acyl-carrier protein] + H2O in the cytosol. 3-hydroxyacyl-[acyl-carrier-protein] dehydratase (n-C4:0) (EC 4.2.1.58), encoded by g.207235.CDS.17.
- But-2-enoyl-[acyl-carrier protein] + H+ + NADH => Butyryl-ACP (n-C4:0ACP) + NAD+ in the cytosol. enoyl-[acyl-carrier-protein] reductase (NADH) (n-C4:0) (EC 2.3.1.-), no gene assigned.
- Butyryl-ACP (n-C4:0ACP) + H+ + Malonyl-[acyl-carrier protein] => 3-Oxohexanoyl-[acyl-carrier protein] + acyl carrier protein + CO2 in the cytosol. 3-oxoacyl-[acyl-carrier-protein] synthase (n-C6:0) (EC 2.3.1.86), encoded by ((g.207235.CDS.588 or g.207235.CDS.148 or g.207235.CDS.885) and g.207235.CDS.1028) or g.207235.CDS.933 or g.207235.CDS.1374.
- 3-Oxohexanoyl-[acyl-carrier protein] + H+ + NADPH <=> (R)-3-Hydroxyhexanoyl-[acyl-carrier protein] + NADP+ in the cytosol. 3-oxoacyl-[acyl-carrier-protein] reductase (n-C6:0) (EC 1.1.1.100, 2.3.1.-, 2.3.1.85), encoded by g.207235.CDS.268 or g.207235.CDS.2228 or g.207235.CDS.2169 or g.207235.CDS.678 or g.207235.CDS.167 or g.207235.CDS.149.
- (R)-3-Hydroxyhexanoyl-[acyl-carrier protein] => H2O + trans-Hex-2-enoyl-[acyl-carrier protein] in the cytosol. 3-hydroxyacyl-[acyl-carrier-protein] dehydratase (n-C6:0) (EC 2.3.1.-, 2.3.1.85, 2.3.1.86), encoded by g.207235.CDS.17.
- H+ + NADH + trans-Hex-2-enoyl-[acyl-carrier protein] => Hexanoyl-ACP (n-C6:0ACP) + NAD+ in the cytosol. enoyl-[acyl-carrier-protein] reductase (NADH) (n-C6:0) (EC 2.3.1.-), no gene assigned.
- H+ + Hexanoyl-ACP (n-C6:0ACP) + Malonyl-[acyl-carrier protein] => 3-Oxooctanoyl-[acyl-carrier protein] + acyl carrier protein + CO2 in the cytosol. 3-oxoacyl-[acyl-carrier-protein] synthase (n-C8:0) (EC 2.3.1.86), encoded by ((g.207235.CDS.588 or g.207235.CDS.885 or g.207235.CDS.148) and g.207235.CDS.1028) or g.207235.CDS.933 or g.207235.CDS.1374.
- 3-Oxooctanoyl-[acyl-carrier protein] + H+ + NADPH <=> (R)-3-Hydroxyoctanoyl-[acyl-carrier protein] + NADP+ in the cytosol. 3-oxoacyl-[acyl-carrier-protein] reductase (n-C8:0) (EC 1.1.1.100, 2.3.1.-, 2.3.1.85), encoded by g.207235.CDS.678 or g.207235.CDS.167 or g.207235.CDS.149 or g.207235.CDS.268 or g.207235.CDS.2228 or g.207235.CDS.2169.
- (R)-3-Hydroxyoctanoyl-[acyl-carrier protein] => H2O + trans-Oct-2-enoyl-[acyl-carrier protein] in the cytosol. 3-hydroxyacyl-[acyl-carrier-protein] dehydratase (n-C8:0) (EC 2.3.1.-, 2.3.1.85, 2.3.1.86), encoded by g.207235.CDS.17.
- H+ + NADH + trans-Oct-2-enoyl-[acyl-carrier protein] => NAD+ + Octanoyl-ACP (n-C8:0ACP) in the cytosol. enoyl-[acyl-carrier-protein] reductase (NADH) (n-C8:0) (EC 2.3.1.-), no gene assigned.
- H+ + Malonyl-[acyl-carrier protein] + Octanoyl-ACP (n-C8:0ACP) => 3-Oxodecanoyl-[acyl-carrier protein] + acyl carrier protein + CO2 in the cytosol. 3-oxoacyl-[acyl-carrier-protein] synthase (n-C10:0) (EC 2.3.1.86), encoded by ((g.207235.CDS.885 or g.207235.CDS.148 or g.207235.CDS.588) and g.207235.CDS.1028) or g.207235.CDS.933 or g.207235.CDS.1374.
- 3-Oxodecanoyl-[acyl-carrier protein] + H+ + NADPH <=> (R)-3-Hydroxydecanoyl-[acyl-carrier protein] + NADP+ in the cytosol. 3-oxoacyl-[acyl-carrier-protein] reductase (n-C10:0) (EC 1.1.1.100, 2.3.1.-, 2.3.1.85), encoded by g.207235.CDS.2169 or g.207235.CDS.268 or g.207235.CDS.2228 or g.207235.CDS.167 or g.207235.CDS.149 or g.207235.CDS.678.
- (R)-3-Hydroxydecanoyl-[acyl-carrier protein] => H2O + trans-Dec-2-enoyl-[acyl-carrier protein] in the cytosol. 3-hydroxyacyl-[acyl-carrier-protein] dehydratase (n-C10:0) (EC 2.3.1.-, 2.3.1.85, 2.3.1.86), encoded by g.207235.CDS.17.
- H+ + NADH + trans-Dec-2-enoyl-[acyl-carrier protein] => Decanoyl-ACP (n-C10:0ACP) + NAD+ in the cytosol. enoyl-[acyl-carrier-protein] reductase (NADH) (n-C10:0) (EC 2.3.1.-), no gene assigned.
- Decanoyl-ACP (n-C10:0ACP) + H+ + Malonyl-[acyl-carrier protein] => 3-Oxododecanoyl-[acyl-carrier protein] + acyl carrier protein + CO2 in the cytosol. 3-oxoacyl-[acyl-carrier-protein] synthase (n-C12:0) (EC 2.3.1.86), encoded by (g.207235.CDS.1028 and (g.207235.CDS.885 or g.207235.CDS.148 or g.207235.CDS.588)) or g.207235.CDS.933 or g.207235.CDS.1374.
- 3-Oxododecanoyl-[acyl-carrier protein] + H+ + NADPH <=> (R)-3-Hydroxydodecanoyl-[acyl-carrier protein] + NADP+ in the cytosol. 3-oxoacyl-[acyl-carrier-protein] reductase (n-C12:0) (EC 1.1.1.100, 2.3.1.-, 2.3.1.85), encoded by g.207235.CDS.2169 or g.207235.CDS.2228 or g.207235.CDS.268 or g.207235.CDS.149 or g.207235.CDS.167 or g.207235.CDS.678.
- (R)-3-Hydroxydodecanoyl-[acyl-carrier protein] => H2O + trans-Dodec-2-enoyl-[acyl-carrier protein] in the cytosol. 3-hydroxyacyl-[acyl-carrier-protein] dehydratase (n-C12:0) (EC 2.3.1.-, 2.3.1.85, 2.3.1.86), encoded by g.207235.CDS.17.
- H+ + NADH + trans-Dodec-2-enoyl-[acyl-carrier protein] => Dodecanoyl-ACP (n-C12:0ACP) + NAD+ in the cytosol. enoyl-[acyl-carrier-protein] reductase (NADH) (n-C12:0) (EC 2.3.1.-), no gene assigned.
- arachidyl coenzyme A + H2O <=> arachidate + CoA + H+ in the cytosol. Palmitoyl Coenzyme A Hydrolase, encoded by g.207235.CDS.2155.

Genes: g.207235.CDS.17, g.207235.CDS.2169, g.207235.CDS.268, g.207235.CDS.2228, g.207235.CDS.167, g.207235.CDS.149, g.207235.CDS.678, g.207235.CDS.885, g.207235.CDS.148, g.207235.CDS.588, g.207235.CDS.1028, g.207235.CDS.933, g.207235.CDS.1374, g.207235.CDS.1496, g.207235.CDS.1479, g.207235.CDS.1675, g.207235.CDS.247, g.207235.CDS.2155